A KEGG organism pathway
Organism: Enterobacter sp. PGRG2 (Prokaryotes > Bacteria > Enterobacteria > Enterobacter)
Projected from a reference pathway through KEGG orthologs, so not all of it need apply to this organism.

## Reaction sequence 1
1. 5-Phospho-alpha-D-ribose 1-diphosphate <=> 1-(5-Phospho-D-ribosyl)-ATP. 1-(5-Phospho-D-ribosyl)-ATP + Diphosphate <=> ATP + 5-Phospho-alpha-D-ribose 1-diphosphate (R01071, EC 2.4.2.17). Catalysed by ATP phosphoribosyltransferase: hisG (QRD42_17290).
2. 1-(5-Phospho-D-ribosyl)-ATP => Phosphoribosyl-AMP. 1-(5-Phospho-D-ribosyl)-ATP + H2O <=> Phosphoribosyl-AMP + Diphosphate (R04035, EC 3.6.1.31). Catalysed by phosphoribosyl-AMP cyclohydrolase / phosphoribosyl-ATP pyrophosphohydrolase: hisIE (QRD42_17325).
3. Phosphoribosyl-AMP => 5-(5-Phospho-D-ribosylaminoformimino)-1-(5-phosphoribosyl)-imidazole-4-carboxamide. Phosphoribosyl-AMP + H2O <=> 5-(5-Phospho-D-ribosylaminoformimino)-1-(5-phosphoribosyl)-imidazole-4-carboxamide (R04037, EC 3.5.4.19). Catalysed by phosphoribosyl-AMP cyclohydrolase / phosphoribosyl-ATP pyrophosphohydrolase: hisIE.
4. 5-(5-Phospho-D-ribosylaminoformimino)-1-(5-phosphoribosyl)-imidazole-4-carboxamide <=> N-(5'-Phospho-D-1'-ribulosylformimino)-5-amino-1-(5''-phospho-D-ribosyl)-4-imidazolecarboxamide (R04640, EC 5.3.1.16). Catalysed by phosphoribosylformimino-5-aminoimidazole carboxamide ribotide isomerase: hisA (QRD42_17315).
5. N-(5'-Phospho-D-1'-ribulosylformimino)-5-amino-1-(5''-phospho-D-ribosyl)-4-imidazolecarboxamide => D-erythro-1-(Imidazol-4-yl)glycerol 3-phosphate. N-(5'-Phospho-D-1'-ribulosylformimino)-5-amino-1-(5''-phospho-D-ribosyl)-4-imidazolecarboxamide + L-Glutamine <=> D-erythro-1-(Imidazol-4-yl)glycerol 3-phosphate + 1-(5'-Phosphoribosyl)-5-amino-4-imidazolecarboxamide + L-Glutamate (R04558, EC 4.3.2.10). Catalysed by imidazole glycerol-phosphate synthase subunit HisF: hisF (QRD42_17320); imidazole glycerol-phosphate synthase subunit HisH: hisH (QRD42_17310).
6. D-erythro-1-(Imidazol-4-yl)glycerol 3-phosphate => 3-(Imidazol-4-yl)-2-oxopropyl phosphate. D-erythro-1-(Imidazol-4-yl)glycerol 3-phosphate <=> 3-(Imidazol-4-yl)-2-oxopropyl phosphate + H2O (R03457, EC 4.2.1.19). Catalysed by imidazoleglycerol-phosphate dehydratase / histidinol-phosphatase: hisB (QRD42_17305).
7. 3-(Imidazol-4-yl)-2-oxopropyl phosphate <=> L-Histidinol phosphate. L-Histidinol phosphate + 2-Oxoglutarate <=> 3-(Imidazol-4-yl)-2-oxopropyl phosphate + L-Glutamate (R03243, EC 2.6.1.9). Catalysed by histidinol-phosphate aminotransferase: hisC (QRD42_17300).
8. L-Histidinol phosphate => L-Histidinol. L-Histidinol phosphate + H2O <=> L-Histidinol + Orthophosphate (R03013, EC 3.1.3.15). Catalysed by imidazoleglycerol-phosphate dehydratase / histidinol-phosphatase: hisB; histidinol-phosphatase: QRD42_13680.
9. L-Histidinol => L-Histidinal. L-Histidinol + NAD+ <=> L-Histidinal + NADH + H+ (R03012, EC 1.1.1.23). Catalysed by histidinol dehydrogenase: hisD (QRD42_17295).
10. L-Histidinal => L-Histidine. L-Histidinal + H2O + NAD+ <=> L-Histidine + NADH + H+ (R01163, EC 1.1.1.23). Catalysed by histidinol dehydrogenase: hisD.

This pathway is Histidine metabolism - Enterobacter sp. PGRG2.
KEGG pathway enj00340
Class: Metabolism > Amino acid metabolism

## Modules complete in this genome
* Histidine biosynthesis, PRPP => histidine (M00026)
